Oxidative Phosphorylation in an organism or community that the file does not name
Subsystem of BbigeminaBOND (maureencarey/paradigm), a genome-scale metabolic model of an organism or community that the file does not name. It holds 9 reactions and 17 genes.
The model file names no subsystems; reactions are grouped by the subsystem or pathway that their identifiers have in BiGG, VMH, KEGG or MetaCyc, so a group may be only a fragment of its pathway.

reaction | equation | compartment | EC | gene rule | PMID
TRDR: Thioredoxin reductase (NADPH) | H+ + NADPH + Oxidized thioredoxin → NADP+ + Reduced thioredoxin | cytosol | 1.6.4.5, 1.8.1.9 | (BBBOND_0100720-t26_1-p1 and BBBOND_0206790-t26_1-p1) or (BBBOND_0203880-t26_1-p1 and BBBOND_0206790-t26_1-p1) or BBBOND_0100720-t26_1-p1 or BBBOND_0106620-t26_1-p1 or BBBOND_0203880-t26_1-p1 | -
G3PD6: Glycerol-3-phosphate dehydrogenase (menaquinone-8) | Glycerol 3-phosphate + Menaquinone 8 → Dihydroxyacetone phosphate + Menaquinol 8 | cytosol | - | BBBOND_0302300-t26_1-p1 | -
SUCDi: Succinate dehydrogenase (irreversible) | Ubiquinone-8 + Succinate → Fumarate + Ubiquinol-8 | cytosol | - | (BBBOND_0209520-t26_1-p1 and BBBOND_0400960-t26_1-p1) or BBBOND_0209520-t26_1-p1 or BBBOND_0400960-t26_1-p1 | -
CYO1b | 2 Ferrocytochrome c C42H53FeN8O6S2 + 0.5 O2 → 2 Ferricytochrome c + H2O | cytosol | - | BBBOND_0108140-t26_1-p1 | -
G3PD5: Glycerol-3-phosphate dehydrogenase (ubiquinone-8) | Glycerol 3-phosphate + Ubiquinone-8 → Dihydroxyacetone phosphate + Ubiquinol-8 | cytosol | - | BBBOND_0302300-t26_1-p1 | -
NADH5: NADH dehydrogenase (ubiquinone-8 ) | H+ + NADH + Ubiquinone-8 → NAD+ + Ubiquinol-8 | cytosol | - | BBBOND_0405290-t26_1-p1 | -
CA2abc: Calcium transport via ABC system | ATP [cytosol] + Calcium [extracellular space] + H2O [cytosol] → ADP [cytosol] + Calcium [cytosol] + H+ [cytosol] + Phosphate [cytosol] | several | 3.6.3.8 | BBBOND_0104560-t26_1-p1 | -
G3PD7: Glycerol-3-phosphate dehydrogenase (demethylmenaquinone-8) | 2-Demethylmenaquinone 8 + Glycerol 3-phosphate → 2-Demethylmenaquinol 8 + Dihydroxyacetone phosphate | cytosol | 1.1.99.5 | BBBOND_0302300-t26_1-p1 | -
ATPS4r: ATP synthase (four protons for one ATP) | ADP [cytosol] + 4 H+ [extracellular space] + Phosphate [cytosol] → ATP [cytosol] + H2O [cytosol] + 3 H+ [cytosol] | several | 3.6.3.14 | (BBBOND_0106060-t26_1-p1 and BBBOND_0209450-t26_1-p1 and BBBOND_0303740-t26_1-p1) or (BBBOND_0201040-t26_1-p1 and BBBOND_0305870-t26_1-p1 and BBBOND_0310210-t26_1-p1) or (BBBOND_0201040-t26_1-p1 and BBBOND_0310210-t26_1-p1) or (BBBOND_0208920-t26_1-p1 and BBBOND_0209450-t26_1-p1 and BBBOND_0303740-t26_1-p1) or (BBBOND_0209450-t26_1-p1 and BBBOND_0303740-t26_1-p1) or BBBOND_0303740-t26_1-p1 | -